MegaModel for ASV00289;seqs=86263;samples=412 from 1 members (ModelSEED/MicrobiomeNotebooks): Transport, extracellular
Organism: an organism or community that the file does not name
59 reactions and 98 genes.
The model file names no subsystems; reactions are grouped by the subsystem or pathway that their identifiers have in BiGG, VMH, KEGG or MetaCyc, so a group may be only a fragment of its pathway.

1. 1,2 diacylglycerol transport (extracellular to cytoplasm, n-C18:0)
   1,2-Diacyl-sn-glycerol (dioctadecanoyl, n-C18:0) [extracellular space] -> 1,2-Diacyl-sn-glycerol (dioctadecanoyl, n-C18:0) [cytosol]

2. 3-Hydroxyphenylacetate transport in via proton symport reversible
   3-Hydroxyphenylacetate [extracellular space] + H+ [extracellular space] <-> 3-Hydroxyphenylacetate [cytosol] + H+ [cytosol]

3. (3,4-dihydroxyphenyl)acetate transport in via proton symport reversible
   (3,4-dihydroxyphenyl)acetate [extracellular space] + H+ [extracellular space] <-> (3,4-dihydroxyphenyl)acetate [cytosol] + H+ [cytosol]

4. Acetaldehyde Reversible Transport
   Acetaldehyde [extracellular space] <-> Acetaldehyde [cytosol]

5. acetate transporter
   Acetate [extracellular space] <-> Acetate [cytosol]

6. L-alanyl-L-aspartate transport via ABC system
   L-alanyl-L-aspartate [extracellular space] + ATP [cytosol] + H2O [cytosol] -> ADP [cytosol] + L-alanyl-L-aspartate [cytosol] + H+ [cytosol] + phosphate [cytosol]
   Genes: BBD37_RS04885

7. L-alanyl-L-glutamine transport via ABC system
   L-alanyl-L-glutamine [extracellular space] + ATP [cytosol] + H2O [cytosol] -> ADP [cytosol] + L-alanyl-L-glutamine [cytosol] + H+ [cytosol] + phosphate [cytosol]
   Genes: BBD37_RS04885

8. L-alanyl-L-glutamate transport via ABC system
   L-alanyl-L-glutamate [extracellular space] + ATP [cytosol] + H2O [cytosol] -> ADP [cytosol] + L-alanyl-L-glutamate [cytosol] + H+ [cytosol] + phosphate [cytosol]
   Genes: BBD37_RS04885

9. L-alanylglycine transport via ABC system
   L-alanylglycine [extracellular space] + ATP [cytosol] + H2O [cytosol] -> ADP [cytosol] + L-alanylglycine [cytosol] + H+ [cytosol] + phosphate [cytosol]
   Genes: BBD37_RS04885

10. L-alanyl-L-histidine transport via ABC system
   L-alanyl-L-histidine [extracellular space] + ATP [cytosol] + H2O [cytosol] -> ADP [cytosol] + L-alanyl-L-histidine [cytosol] + H+ [cytosol] + phosphate [cytosol]
   Genes: BBD37_RS04885

11. L-alanyl-L-leucine transport via ABC system
   L-alanyl-L-leucine [extracellular space] + ATP [cytosol] + H2O [cytosol] -> ADP [cytosol] + L-alanyl-L-leucine [cytosol] + H+ [cytosol] + phosphate [cytosol]
   Genes: BBD37_RS04885

12. L-alanyl-L-threonine transport via ABC system
   L-alanyl-L-threonine [extracellular space] + ATP [cytosol] + H2O [cytosol] -> ADP [cytosol] + L-alanyl-L-threonine [cytosol] + H+ [cytosol] + phosphate [cytosol]
   Genes: BBD37_RS04885

13. L-Alanine Reversible Transport via Proton Symport
   L-alanine [extracellular space] + H+ [extracellular space] <-> L-alanine [cytosol] + H+ [cytosol]

14. Biotin transport via ABC system
   Biotin [extracellular space] + ATP [cytosol] + H2O [cytosol] -> Biotin [cytosol] + ADP [cytosol] + H+ [cytosol] + phosphate [cytosol]
   Genes: BBD37_RS00135

15. Butyrate Transport via Proton Symport, Reversible
   Butyrate [extracellular space] + H+ [extracellular space] <-> Butyrate [cytosol] + H+ [cytosol]

16. Calcium transport via proton antiport, irreversible
   calcium(2+) [extracellular space] + H+ [cytosol] -> calcium(2+) [cytosol] + H+ [extracellular space]

17. Cob(1)alamin transport via ABC system, EC 3.6.3.33
   Cob(I)alamin [extracellular space] + ATP [cytosol] + H2O [cytosol] -> Cob(I)alamin [cytosol] + ADP [cytosol] + H+ [cytosol] + phosphate [cytosol]
   Genes: BBD37_RS03680 and unknown genes

18. L-cysteinylglycine transport via ABC system
   L-cysteinylglycine [extracellular space] + ATP [cytosol] + H2O [cytosol] -> ADP [cytosol] + L-cysteinylglycine [cytosol] + H+ [cytosol] + phosphate [cytosol]
   Genes: BBD37_RS04885

19. CO2 Transporter via Diffusion
   CO2 [extracellular space] <-> CO2 [cytosol]

20. M-diaminopimelic acid ABC transport
   meso-2,6-Diaminoheptanedioate [extracellular space] + ATP [cytosol] + H2O [cytosol] -> meso-2,6-Diaminoheptanedioate [cytosol] + ADP [cytosol] + H+ [cytosol] + phosphate [cytosol]

21. Deoxyribose transport via ABC system
   2-deoxy-D-ribose [extracellular space] + ATP [cytosol] + H2O [cytosol] -> ADP [cytosol] + 2-deoxy-D-ribose [cytosol] + H+ [cytosol] + phosphate [cytosol]
   Genes: unknown genes and (BBD37_RS06110 or BBD37_RS09960 or BBD37_RS12520 or BBD37_RS11985 or BBD37_RS04580 or BBD37_RS07200 or BBD37_RS04275 or BBD37_RS05755 or BBD37_RS05385 or BBD37_RS06500 or BBD37_RS00975 or BBD37_RS00055 or BBD37_RS00200 or BBD37_RS10260 or BBD37_RS12090 or BBD37_RS10335 or BBD37_RS13420 or BBD37_RS00380 or BBD37_RS13485 or BBD37_RS08825 or BBD37_RS04865 or BBD37_RS10430 or BBD37_RS06095 or BBD37_RS00790 or BBD37_RS00100 or BBD37_RS09975 or BBD37_RS12860 or BBD37_RS03510 or BBD37_RS02850 or BBD37_RS13125 or BBD37_RS05645 or BBD37_RS05530 or BBD37_RS08195 or BBD37_RS09640 or BBD37_RS12275 or BBD37_RS13585 or BBD37_RS09460 or BBD37_RS10525 or BBD37_RS06030 or BBD37_RS12130) and (BBD37_RS00205 or BBD37_RS11995 or BBD37_RS06505 or BBD37_RS00385 or BBD37_RS04265 or BBD37_RS09980 or BBD37_RS10530 or BBD37_RS00105 or BBD37_RS00795 or BBD37_RS12140 or BBD37_RS08015 or BBD37_RS03505 or BBD37_RS10435 or BBD37_RS05655 or BBD37_RS07195 or BBD37_RS08820 or BBD37_RS13580 or BBD37_RS06035 or BBD37_RS08200 or BBD37_RS04870 or BBD37_RS11990 or BBD37_RS06115 or BBD37_RS05760 or BBD37_RS05650 or BBD37_RS11690 or BBD37_RS12270 or BBD37_RS04270 or BBD37_RS05390 or BBD37_RS04250 or BBD37_RS12865 or BBD37_RS13425 or BBD37_RS09650 or BBD37_RS04585)

22. ethanol reversible transport via proton symport
   Ethanol [extracellular space] + H+ [extracellular space] <-> Ethanol [cytosol] + H+ [cytosol]

23. formate transport via diffusion
   Formate [extracellular space] <-> Formate [cytosol]

24. Glycyl-L-asparagine transport via ABC system
   ATP [cytosol] + Glycyl-L-asparagine [extracellular space] + H2O [cytosol] -> ADP [cytosol] + Glycyl-L-asparagine [cytosol] + H+ [cytosol] + phosphate [cytosol]
   Genes: BBD37_RS04885

25. Glycyl-L-aspartate transport via ABC system
   ATP [cytosol] + Glycyl-L-aspartate [extracellular space] + H2O [cytosol] -> ADP [cytosol] + Glycyl-L-aspartate [cytosol] + H+ [cytosol] + phosphate [cytosol]
   Genes: BBD37_RS04885

26. Glycyl-L-glutamine transport via ABC system
   ATP [cytosol] + Glycyl-L-glutamine [extracellular space] + H2O [cytosol] -> ADP [cytosol] + Glycyl-L-glutamine [cytosol] + H+ [cytosol] + phosphate [cytosol]
   Genes: BBD37_RS04885

27. Glycyl-L-glutamate transport via ABC system
   ATP [cytosol] + Glycyl-L-glutamate [extracellular space] + H2O [cytosol] -> ADP [cytosol] + Glycyl-L-glutamate [cytosol] + H+ [cytosol] + phosphate [cytosol]
   Genes: BBD37_RS04885

28. Transport of Glycylleucine by the Apical Pept1 Amino Acid Transporters
   Glycylleucine [extracellular space] + H+ [extracellular space] -> Glycylleucine [cytosol] + H+ [cytosol]
   Genes: BBD37_RS04885

29. Hydrolysis of Glycylleucine, EC 3.4.11.2
   Glycylleucine + H2O <-> Glycine + L-leucine  (cytosol)
   Genes: BBD37_RS09775 or BBD37_RS02640

30. Hydrolysis of Prolylglycine, EC 3.4.13.18
   Glycylproline + H2O <-> L-proline + Glycine  (cytosol)
   Genes: BBD37_RS09775 or BBD37_RS02640

31. proline transporter
   Sodium [extracellular space] + L-proline [extracellular space] <-> Sodium [cytosol] + L-proline [cytosol]
   Genes: BBD37_RS05430

32. Glycyl-L-methionine transport via ABC system
   ATP [cytosol] + Glycyl-L-methionine [extracellular space] + H2O [cytosol] -> ADP [cytosol] + Glycyl-L-methionine [cytosol] + H+ [cytosol] + phosphate [cytosol]
   Genes: BBD37_RS04885

33. Glycyl-L-phenylalanine transport via ABC system
   ATP [cytosol] + Glycylphenylalanine [extracellular space] + H2O [cytosol] -> ADP [cytosol] + Glycylphenylalanine [cytosol] + H+ [cytosol] + phosphate [cytosol]
   Genes: BBD37_RS04885

34. Glycyl-L-proline transport via ABC system
   ATP [cytosol] + Glycylproline [extracellular space] + H2O [cytosol] -> ADP [cytosol] + Glycylproline [cytosol] + H+ [cytosol] + phosphate [cytosol]
   Genes: BBD37_RS04885

35. H2O Transport via Diffusion
   H2O [extracellular space] <-> H2O [cytosol]

36. h2s transport (diffusion)
   Hydrogen sulfide [extracellular space] <-> Hydrogen sulfide [cytosol]

37. Mercury (Hg+2) ABC transporter
   Hg2+ [cytosol] + ATP [cytosol] + H2O [cytosol] -> ADP [cytosol] + H+ [cytosol] + Hg2+ [extracellular space] + phosphate [cytosol]
   Genes: BBD37_RS11495 or BBD37_RS04020 or BBD37_RS07975

38. Hypoxanthine Transport
   Hypoxanthine [extracellular space] <-> Hypoxanthine [cytosol]
   Genes: BBD37_RS01875

39. L-methionyl-L-alanine transport via ABC system
   ATP [cytosol] + H2O [cytosol] + L-methionyl-L-alanine [extracellular space] -> ADP [cytosol] + H+ [cytosol] + L-methionyl-L-alanine [cytosol] + phosphate [cytosol]
   Genes: BBD37_RS04885

40. Sodium Proton Antiporter (H:Na Is 1:1)
   Sodium [cytosol] + H+ [extracellular space] <-> H+ [cytosol] + Sodium [extracellular space]
   Genes: BBD37_RS06310 or (unknown gene and BBD37_RS06310)

41. Transport of Ammonium ion, EC 3.2.1.18
   Ammonium [extracellular space] <-> Ammonium [cytosol]

42. NMN permease
   NMN [extracellular space] -> NMN [cytosol]

43. O2 transport in via diffusion
   O2 [extracellular space] -> O2 [cytosol]

44. Lead (Pb+2) ABC transporter
   Lead [cytosol] + ATP [cytosol] + H2O [cytosol] -> ADP [cytosol] + H+ [cytosol] + Lead [extracellular space] + phosphate [cytosol]
   Genes: BBD37_RS07975 or BBD37_RS11495 or BBD37_RS04020

45. PIt6b irreversible
   H+ [extracellular space] + phosphate [extracellular space] -> H+ [cytosol] + phosphate [cytosol]
   Genes: BBD37_RS08755

46. PIt7ir
   3 Sodium [extracellular space] + phosphate [extracellular space] -> 3 Sodium [cytosol] + phosphate [cytosol]
   Genes: BBD37_RS07745

47. Pantothenate sodium symporter
   Sodium [extracellular space] + (R)-Pantothenate [extracellular space] -> Sodium [cytosol] + (R)-Pantothenate [cytosol]

48. Diphosphate export via proton symport
   H+ [cytosol] + Diphosphate [cytosol] -> H+ [extracellular space] + Diphosphate [extracellular space]
   Genes: BBD37_RS08755

49. D-ribose transport out via ABC system
   ATP [cytosol] + H2O [cytosol] + D-ribose [cytosol] -> ADP [cytosol] + H+ [cytosol] + phosphate [cytosol] + D-ribose [extracellular space]
   Genes: unknown gene and (BBD37_RS13420 or BBD37_RS00380 or BBD37_RS04865 or BBD37_RS08825 or BBD37_RS13485 or BBD37_RS10430 or BBD37_RS06095 or BBD37_RS00790 or BBD37_RS09975 or BBD37_RS00100 or BBD37_RS12860 or BBD37_RS03510 or BBD37_RS02850 or BBD37_RS13125 or BBD37_RS05645 or BBD37_RS05530 or BBD37_RS08195 or BBD37_RS09640 or BBD37_RS13585 or BBD37_RS12275 or BBD37_RS09460 or BBD37_RS10525 or BBD37_RS06030 or BBD37_RS12130 or BBD37_RS06110 or BBD37_RS09960 or BBD37_RS12520 or BBD37_RS04580 or BBD37_RS11985 or BBD37_RS04275 or BBD37_RS07200 or BBD37_RS05755 or BBD37_RS05385 or BBD37_RS06500 or BBD37_RS00975 or BBD37_RS00055 or BBD37_RS00200 or BBD37_RS10260 or BBD37_RS10335 or BBD37_RS12090) and unknown gene and (BBD37_RS10435 or BBD37_RS03505 or BBD37_RS08015 or BBD37_RS12140 or BBD37_RS13580 or BBD37_RS06035 or BBD37_RS08820 or BBD37_RS07195 or BBD37_RS05655 or BBD37_RS09980 or BBD37_RS10530 or BBD37_RS04265 or BBD37_RS00385 or BBD37_RS11995 or BBD37_RS06505 or BBD37_RS00205 or BBD37_RS00795 or BBD37_RS00105 or BBD37_RS12865 or BBD37_RS04250 or BBD37_RS05390 or BBD37_RS04270 or BBD37_RS12270 or BBD37_RS13425 or BBD37_RS09650 or BBD37_RS04585 or BBD37_RS11990 or BBD37_RS04870 or BBD37_RS08200 or BBD37_RS11690 or BBD37_RS05650 or BBD37_RS05760 or BBD37_RS06115)

50. riboflavin transport in via proton symport reversible
   H+ [extracellular space] + Riboflavin [extracellular space] <-> H+ [cytosol] + Riboflavin [cytosol]
   Genes: BBD37_RS01260

51. L-rhamnose transport via proton symport
   H+ [extracellular space] + L-Rhamnose [extracellular space] <-> H+ [cytosol] + L-Rhamnose [cytosol]

52. Siroheme transport via ABC system
   ATP [cytosol] + H2O [cytosol] + Siroheme [extracellular space] -> Siroheme [cytosol] + ADP [cytosol] + H+ [cytosol] + phosphate [cytosol]

53. stachyose transport via ABC system (import)
   ATP [cytosol] + H2O [cytosol] + Stachyose [extracellular space] -> ADP [cytosol] + H+ [cytosol] + phosphate [cytosol] + Stachyose [cytosol]

54. Thymidine Transport in via Proton Symport Reversible
   H+ [extracellular space] + Thymidine [extracellular space] <-> H+ [cytosol] + Thymidine [cytosol]

55. uracil transport in via proton symport reversible
   H+ [extracellular space] + uracil [extracellular space] <-> H+ [cytosol] + uracil [cytosol]
   Genes: BBD37_RS01555

56. Major Facilitator(MFS) TCDB:2.A.1.14.6
   Chloride [extracellular space] <-> Chloride [cytosol]
   Genes: BBD37_RS11390 or BBD37_RS01615

57. H+/K+ Gastric/Non-Gastric P-ATPase And ABC ATPase, EC 3.6.3.10, 3.6.3.12
   ATP [cytosol] + H2O [cytosol] + potassium [extracellular space] -> potassium [cytosol] + ADP [cytosol] + H+ [extracellular space] + phosphate [cytosol]
   Genes: BBD37_RS04730 or BBD37_RS04725 or BBD37_RS04735

58. potassium transport via uniport reversible (facilitated diffusion)
   potassium [extracellular space] <-> potassium [cytosol]

59. potassium proton antiporter irreversible
   H+ [extracellular space] + potassium [cytosol] -> H+ [cytosol] + potassium [extracellular space]
   Genes: BBD37_RS11055 or BBD37_RS06540 or BBD37_RS07505 or BBD37_RS07510 or BBD37_RS06535